# Vitamin B6 metabolism - Salmonella enterica subsp. enterica serovar Typhimurium SL1344
KEGG pathway sey00750
Organism: Salmonella enterica subsp. enterica serovar Typhimurium SL1344 (Prokaryotes > Bacteria > Enterobacteria > Salmonella)
Derived from the reference map by orthology, which does not show that the pathway is active here.
Class: Metabolism > Metabolism of cofactors and vitamins

Pyridoxal phosphate biosynthesis, erythrose-4P => pyridoxal-P (module M00124, complete in this genome):
1. D-Erythrose 4-phosphate <=> 4-Phospho-D-erythronate. D-Erythrose 4-phosphate + NAD+ + H2O <=> 4-Phospho-D-erythronate + NADH + H+ (R01825, EC 1.2.1.72). Catalysed by D-erythrose 4-phosphate dehydrogenase: epd (SL1344_3046).
2. 4-Phospho-D-erythronate <=> 2-Oxo-3-hydroxy-4-phosphobutanoate. 4-Phospho-D-erythronate + NAD+ <=> 2-Oxo-3-hydroxy-4-phosphobutanoate + NADH + H+ (R04210, EC 1.1.1.290). Catalysed by erythronate-4-phosphate dehydrogenase: pdxB (SL1344_2339).
3. 2-Oxo-3-hydroxy-4-phosphobutanoate <=> O-Phospho-4-hydroxy-L-threonine. O-Phospho-4-hydroxy-L-threonine + 2-Oxoglutarate <=> 2-Oxo-3-hydroxy-4-phosphobutanoate + L-Glutamate (R05085, EC 2.6.1.52). Catalysed by phosphoserine aminotransferase: serC (SL1344_0914).
4. O-Phospho-4-hydroxy-L-threonine => 2-Amino-3-oxo-4-phosphonooxybutyrate. O-Phospho-4-hydroxy-L-threonine + NAD+ <=> 2-Amino-3-oxo-4-phosphonooxybutyrate + NADH + H+ (R05681, EC 1.1.1.262). Catalysed by 4-hydroxythreonine-4-phosphate dehydrogenase: pdxAa (SL1344_0092).
5. 2-Amino-3-oxo-4-phosphonooxybutyrate => 3-Amino-2-oxopropyl phosphate. 2-Amino-3-oxo-4-phosphonooxybutyrate <=> 3-Amino-2-oxopropyl phosphate + CO2 (R07406, EC 1.1.1.262). Catalysed by 4-hydroxythreonine-4-phosphate dehydrogenase: pdxAa.
6. 3-Amino-2-oxopropyl phosphate => Pyridoxine phosphate. 3-Amino-2-oxopropyl phosphate + 1-Deoxy-D-xylulose 5-phosphate <=> Pyridoxine phosphate + Orthophosphate + 2 H2O (R05838, EC 2.6.99.2). Catalysed by pyridoxine 5-phosphate synthase: pdxJ (SL1344_2540).
7. Pyridoxine phosphate => Pyridoxal phosphate. Pyridoxine phosphate + Oxygen <=> Hydrogen peroxide + Pyridoxal phosphate (R00278, EC 1.4.3.5). Catalysed by pyridoxamine 5'-phosphate oxidase: pdxH (SL1344_1380).

Further reactions:
  O-Phospho-4-hydroxy-L-threonine => 4-Hydroxy-L-threonine. O-Phospho-4-hydroxy-L-threonine + H2O <=> 4-Hydroxy-L-threonine + Orthophosphate (R05086, EC 4.2.3.1). Catalysed by threonine synthase: thrC (SL1344_0004).
  Pyridoxal => Pyridoxal phosphate. ATP + Pyridoxal <=> ADP + Pyridoxal phosphate (R00174, EC 2.7.1.35). Catalysed by pyridoxine kinase: pdxK (SL1344_2398), pdxY (SL1344_1382).
  Pyridoxine <=> Pyridoxal. Pyridoxine + Oxygen <=> Pyridoxal + Hydrogen peroxide (R01711, EC 1.4.3.5). Catalysed by pyridoxamine 5'-phosphate oxidase: pdxH.
  Pyridoxine => Pyridoxine phosphate. ATP + Pyridoxine <=> ADP + Pyridoxine phosphate (R01909, EC 2.7.1.35). Catalysed by pyridoxine kinase: pdxK, pdxY.
  Pyridoxamine phosphate => Pyridoxal phosphate. Pyridoxamine phosphate + H2O + Oxygen <=> Pyridoxal phosphate + Ammonia + Hydrogen peroxide (R00277, EC 1.4.3.5). Catalysed by pyridoxamine 5'-phosphate oxidase: pdxH.
  Pyridoxamine <=> Pyridoxal. Pyridoxamine + H2O + Oxygen <=> Pyridoxal + Ammonia + Hydrogen peroxide (R01710, EC 1.4.3.5). Catalysed by pyridoxamine 5'-phosphate oxidase: pdxH.
  Pyridoxamine => Pyridoxamine phosphate. ATP + Pyridoxamine <=> ADP + Pyridoxamine phosphate (R02493, EC 2.7.1.35). Catalysed by pyridoxine kinase: pdxK, pdxY.

Modules complete in this genome:
  Pyridoxal phosphate biosynthesis, erythrose-4P => pyridoxal-P (M00124)
